Transport, Outer Membrane in Plasmodium falciparum 3D7
Subsystem of Plasmodium falciparum 3D7_GCF_000002765.6.faa (wupeng1998/PEAR), a genome-scale metabolic model of Plasmodium falciparum 3D7. It holds 1 reaction.
The model file names no subsystems; reactions are grouped by the subsystem or pathway that their identifiers have in BiGG, VMH, KEGG or MetaCyc, so a group may be only a fragment of its pathway.

Boundary reactions, extracellular space, both ways: Isobutyrate.